Pathway: Pyruvate metabolism - Rhizobium leguminosarum bv. trifolii WSM1325
KEGG pathway rlg00620
Organism: Rhizobium leguminosarum bv. trifolii WSM1325 (Prokaryotes > Bacteria > Alphaproteobacteria > Rhizobium)
Projected from a reference pathway through KEGG orthologs, so not all of it need apply to this organism.
Class: Metabolism > Carbohydrate metabolism

Pyruvate oxidation, pyruvate => acetyl-CoA (module M00307, complete in this genome):
1) Pyruvate + Thiamin diphosphate => 2-(alpha-Hydroxyethyl)thiamine diphosphate. Pyruvate + Thiamin diphosphate <=> 2-(alpha-Hydroxyethyl)thiamine diphosphate + CO2 (R00014, EC 1.2.4.1). Catalysed by pyruvate dehydrogenase E1 component subunit alpha: Rleg_1796; pyruvate dehydrogenase E1 component subunit beta: Rleg_1797.
2) 2-(alpha-Hydroxyethyl)thiamine diphosphate + Enzyme N6-(lipoyl)lysine <=> [Dihydrolipoyllysine-residue acetyltransferase] S-acetyldihydrolipoyllysine + Thiamin diphosphate (R03270, EC 1.2.4.1). Catalysed by pyruvate dehydrogenase E1 component subunit alpha: Rleg_1796; pyruvate dehydrogenase E1 component subunit beta: Rleg_1797.
3) [Dihydrolipoyllysine-residue acetyltransferase] S-acetyldihydrolipoyllysine <=> Acetyl-CoA + Enzyme N6-(dihydrolipoyl)lysine. Acetyl-CoA + Enzyme N6-(dihydrolipoyl)lysine <=> CoA + [Dihydrolipoyllysine-residue acetyltransferase] S-acetyldihydrolipoyllysine (R02569, EC 2.3.1.12). Catalysed by pyruvate dehydrogenase E2 component (dihydrolipoyllysine-residue acetyltransferase): Rleg_1798.
Alternative to steps 1-3: Pyruvate => Acetyl-CoA. Pyruvate + CoA + NAD+ <=> Acetyl-CoA + CO2 + NADH + H+ (R00209, EC 1.2.1.104). Catalysed by pyruvate dehydrogenase E1 component subunit alpha: Rleg_1796; pyruvate dehydrogenase E1 component subunit beta: Rleg_1797; dihydrolipoyl dehydrogenase: Rleg_1801, Rleg_3964, Rleg_6500; pyruvate dehydrogenase E2 component (dihydrolipoyllysine-residue acetyltransferase): Rleg_1798.
4) Enzyme N6-(dihydrolipoyl)lysine <=> Enzyme N6-(lipoyl)lysine. Enzyme N6-(dihydrolipoyl)lysine + NAD+ <=> Enzyme N6-(lipoyl)lysine + NADH + H+ (R07618, EC 1.8.1.4). Catalysed by dihydrolipoyl dehydrogenase: Rleg_1801, Rleg_3964, Rleg_6500.

CAM (Crassulacean acid metabolism), light (module M00169, complete in this genome):
1) (S)-Malate <=> Pyruvate + CO2. (S)-Malate + NADP+ <=> Pyruvate + CO2 + NADPH + H+ (R00216, EC 1.1.1.40). Catalysed by malate dehydrogenase (oxaloacetate-decarboxylating)(NADP+): Rleg_0048, Rleg_2206.
2) Pyruvate <=> Phosphoenolpyruvate. ATP + Pyruvate + Orthophosphate <=> AMP + Phosphoenolpyruvate + Diphosphate (R00206, EC 2.7.9.1). Catalysed by pyruvate, orthophosphate dikinase: Rleg_0717.

Further reactions:
Acetyl phosphate <=> Acetate. ATP + Acetate <=> ADP + Acetyl phosphate (R00315, EC 2.7.2.1). Catalysed by acetate kinase: Rleg_3470.
Oxaloacetate <=> (S)-Malate. (S)-Malate + NAD+ <=> Oxaloacetate + NADH + H+ (R00342, EC 1.1.1.37). Catalysed by malate dehydrogenase: Rleg_3974.
Phosphoenolpyruvate => Pyruvate. ATP + Pyruvate <=> ADP + Phosphoenolpyruvate (R00200, EC 2.7.1.40). Catalysed by pyruvate kinase: Rleg_3590.
Acetyl phosphate => Acetate. Acetyl phosphate + H2O <=> Acetate + Orthophosphate (R00317, EC 3.6.1.7). Catalysed by acylphosphatase: Rleg_2230.
Acetate <=> Acetyl adenylate. ATP + Acetate <=> Diphosphate + Acetyl adenylate (R00316, EC 6.2.1.1). Catalysed by acetyl-CoA synthetase: Rleg_3834, Rleg_4245.
Acetyl adenylate <=> Acetyl-CoA. Acetyl adenylate + CoA <=> AMP + Acetyl-CoA (R00236, EC 6.2.1.1). Catalysed by acetyl-CoA synthetase: Rleg_3834, Rleg_4245.
Acetyl-CoA => Acetoacetyl-CoA. 2 Acetyl-CoA <=> CoA + Acetoacetyl-CoA (R00238, EC 2.3.1.9). Catalysed by acetyl-CoA C-acetyltransferase: Rleg_0242, Rleg_4150, Rleg_6505, Rleg_4736.
Acetyl-CoA => (S)-Malate. (S)-Malate + CoA <=> Acetyl-CoA + H2O + Glyoxylate (R00472, EC 2.3.3.9). Catalysed by malate synthase: Rleg_4314.
Pyruvate => Oxaloacetate. ATP + Pyruvate + HCO3- <=> ADP + Orthophosphate + Oxaloacetate (R00344, EC 6.4.1.1). Catalysed by pyruvate carboxylase: Rleg_4167.
Pyruvate => Acetate. Pyruvate + Ubiquinone + H2O <=> Acetate + Ubiquinol + CO2 (R03145, EC 1.2.5.1). Catalysed by pyruvate dehydrogenase (quinone): Rleg_5572.
Acetyl-CoA => Malonyl-CoA. ATP + Acetyl-CoA + HCO3- <=> ADP + Orthophosphate + Malonyl-CoA (R00742, EC 6.4.1.2). Catalysed by acetyl-CoA carboxylase, biotin carboxylase subunit: Rleg_1730, Rleg_6363; acetyl-CoA carboxylase carboxyl transferase subunit alpha: Rleg_3892; acetyl-CoA carboxylase carboxyl transferase subunit beta: Rleg_4283; acetyl-CoA carboxylase biotin carboxyl carrier protein: Rleg_1731, Rleg_6362.
Acetyl-CoA <=> Acetate. Acetyl-CoA + Propanoate <=> Acetate + Propanoyl-CoA (R00928, EC 2.8.3.1). Catalysed by propionate CoA-transferase: Rleg_1479.
Acetyl-CoA => alpha-Isopropylmalate. alpha-Isopropylmalate + CoA <=> Acetyl-CoA + 3-Methyl-2-oxobutanoic acid + H2O (R01213, EC 2.3.3.13). Catalysed by 2-isopropylmalate synthase: Rleg_1179, Rleg_3070.
(R)-Lactate => Pyruvate. (R)-Lactate + 2 Ferricytochrome c <=> Pyruvate + 2 Ferrocytochrome c + 2 H+ (R00197, EC 1.1.2.4). Catalysed by D-lactate dehydrogenase (cytochrome): Rleg_2807.
Oxaloacetate <=> Phosphoenolpyruvate. ATP + Oxaloacetate <=> ADP + Phosphoenolpyruvate + CO2 (R00341, EC 4.1.1.49). Catalysed by phosphoenolpyruvate carboxykinase (ATP): Rleg_4297.
Phosphoenolpyruvate => Pyruvate. Nucleoside triphosphate + Pyruvate <=> NDP + Phosphoenolpyruvate (R02320, EC 2.7.1.40). Catalysed by pyruvate kinase: Rleg_3590.
(S)-Malate <=> Fumarate. (S)-Malate <=> Fumarate + H2O (R01082, EC 4.2.1.2). Catalysed by fumarate hydratase, class I: Rleg_2239; fumarate hydratase, class II: Rleg_2237.
(S)-Lactate => Pyruvate. (S)-Lactate + 2 Ferricytochrome c <=> Pyruvate + 2 Ferrocytochrome c + 2 H+ (R00196, EC 1.1.2.3). Catalysed by L-lactate dehydrogenase (cytochrome): Rleg_0085, Rleg_1708, Rleg_3143.
Ethanol <=> Acetaldehyde. Ethanol + NADP+ <=> Acetaldehyde + NADPH + H+ (R00746, EC 1.1.1.2). Catalysed by alcohol dehydrogenase (NADP+): Rleg_2756.
Acetaldehyde <=> Acetate. Acetaldehyde + NAD+ + H2O <=> Acetate + NADH + H+ (R00710, EC 1.2.1.3). Catalysed by aldehyde dehydrogenase (NAD+): Rleg_2281, Rleg_5026.
Acetaldehyde <=> Acetate. Acetaldehyde + NADP+ + H2O <=> Acetate + NADPH + H+ (R00711, EC 1.2.1.-). Catalysed by aldehyde dehydrogenase: Rleg_3801.
Ethanol <=> Acetaldehyde. Ethanol + NAD+ <=> Acetaldehyde + NADH + H+ (R00754, EC 1.1.1.1). Catalysed by alcohol dehydrogenase: Rleg_0950, Rleg_2355, Rleg_2891; S-(hydroxymethyl)glutathione dehydrogenase / alcohol dehydrogenase: Rleg_4830.
(R)-S-Lactoylglutathione => (R)-Lactate. (R)-S-Lactoylglutathione + H2O <=> Glutathione + (R)-Lactate (R01736, EC 3.1.2.6). Catalysed by hydroxyacylglutathione hydrolase: Rleg_3875, Rleg_3016.
(R)-Lactaldehyde <=> Methylglyoxal. (R)-Lactaldehyde + NAD+ <=> Methylglyoxal + NADH + H+ (R02527, EC 1.1.1.79). Catalysed by glyoxylate/hydroxypyruvate reductase: Rleg_5028, Rleg_4450.
(R)-S-Lactoylglutathione <=> Methylglyoxal. (R)-S-Lactoylglutathione <=> Glutathione + Methylglyoxal (R02530, EC 4.4.1.5). Catalysed by lactoylglutathione lyase: Rleg_1743, Rleg_0147.

Modules complete in this genome:
Pyruvate oxidation, pyruvate => acetyl-CoA (M00307)
CAM (Crassulacean acid metabolism), light (M00169)
